Sulfur metabolism in Escherichia coli DEC7B
Subsystem of AGORA2 Escherichia coli DEC7B, a genome-scale metabolic model of Escherichia coli DEC7B, version 2.01. It holds 12 reactions and 20 genes.

1. S-Alkyl-L-cysteine S-oxide alkyl-sulfenate-lyase
   S-Alkyl-L-cysteine S-oxide <-> 2-aminoacrylic acid + Alkyl sulfenate  (cytosol)
   Genes: ECDEC7B_RS08870 or WP_001424371.1

2. Adenosine phosphosulfate reductase (Menaquinol), EC 1.8.4.8
   Menaquinol 8 + Phosphoadenosine phosphosulfate -> 2 proton + Menaquinone 8 + adenosine 3,5-bismonophosphate(4-) + Sulfite  (cytosol)
   Genes: 868166.3.2919_12.peg

3. sulfite reductase (NADPH2), EC 1.8.1.2
   5 proton + 3 Nicotinamide adenine dinucleotide phosphate - reduced + Sulfite -> 3 Water + Hydrogen sulfide + 3 Nicotinamide adenine dinucleotide phosphate  (cytosol)
   Genes: 868166.3.2920_14.peg or 868166.3.2921_15.peg

4. Thiosulfate Sulfurtransferase, EC 2.8.1.1
   hydrogen cyanide + thiosulfate(2-) <-> proton + Sulfite + thiocyanate  (cytosol)
   Genes: ECDEC7B_RS06825

5. thiol-containing-reductant:hydroperoxide oxidoreductase
   2 Aryl thiol + Hydroperoxide <-> Water + alcohol + Oxidized thiol-containing reductant (R-S-S-R)  (cytosol)
   Genes: WP_001068682.1

6. S-Methyl-3-phospho-1-thio-D-glycerate phosphohydrolase
   Water + S-Methyl-3-phospho-1-thio-D-glycerate <-> proton + S-Methyl-1-thio-D-glycerate + hydrogenphosphate  (cytosol)
   Genes: ECDEC7B_RS07025 or WP_001031729.1

7. Sulfoacetaldehyde acetyltransferase, EC 2.3.3.15
   hydrogenphosphate + Sulfoacetaldehyde -> Acetyl phosphate + proton + Sulfite  (cytosol)
   Genes: ECDEC7B_RS21770 or WP_001285927.1

8. Sulfate adenyltransferase, EC 2.7.7.4
   ATP + GTP + Water + sulfate -> 5-adenylyl sulfate(2-) + GDP + hydrogenphosphate + Diphosphate  (cytosol)
   Genes: (ECDEC7B_RS10170 or WP_000372108.1) and ECDEC7B_RS10175

9. Taurine dioxygenase, EC 1.14.11.17
   2-Oxoglutarate + O2 + Taurine -> Aminoacetaldehyde + Carbon dioxide + proton + Sulfite + Succinate  (cytosol)
   Genes: ECDEC7B_RS21610

10. FMN-dependent monooxygenase taurine
   Reduced FMN + O2 + Taurine -> Aminoacetaldehyde + FMN + Water + proton + Sulfite  (cytosol)
   Genes: WP_000056007.1 or ECDEC7B_RS18690

11. AMP,sulfite:thioredoxin-disulfide oxidoreductase(adenosine-5-phosphosulfate-forming), EC 1.8.4.10
   Water + Phosphoadenosine phosphosulfate + Reduced thioredoxin -> AMP + 2 proton + hydrogenphosphate + Sulfite + Oxidized thioredoxin  (cytosol)
   Genes: unknown gene and ECDEC7B_RS10155

12. Thioredoxin reductase (EC 1.8.1.9)
   proton + Nicotinamide adenine dinucleotide phosphate - reduced + Oxidized thioredoxin <-> Nicotinamide adenine dinucleotide phosphate + Reduced thioredoxin  (cytosol)
   Genes: ECDEC7B_RS19000 or WP_000537418.1

Genes: ECDEC7B_RS08870, WP_001424371.1, 868166.3.2919_12.peg, WP_001068682.1, ECDEC7B_RS07025, WP_001031729.1, ECDEC7B_RS10155, ECDEC7B_RS21770, WP_001285927.1, ECDEC7B_RS10170, WP_000372108.1, ECDEC7B_RS10175, 868166.3.2920_14.peg, 868166.3.2921_15.peg, ECDEC7B_RS21610, WP_000056007.1, ECDEC7B_RS18690, ECDEC7B_RS06825, ECDEC7B_RS19000, WP_000537418.1